Alcanivorax-pacificus (paromita98/RECONSTRUCTION-OF-GENOME-SCALE-METABOLIC-MODEL): UDP-N-acetyl-D-galactosamine biosynthesis II
Organism: Isoalcanivorax pacificus
11 reactions and 5 genes.

1. ATP:D-glucose 6-phosphotransferase (rxn00216_c0), EC 2.7.1.1, 2.7.1.2
   ATP + D-Glucose => H+ + ADP + D-glucose-6-phosphate  (cytosol)
   KEGG R00299; MetaNetX MNXR100612

2. D-glucose-6-phosphate aldose-ketose-isomerase (rxn00558_c0), EC 5.3.1.9
   D-glucose-6-phosphate <=> D-fructose-6-phosphate  (cytosol)
   Genes: NZ_CP004387_1_2322326_2320737
   KEGG R00771; MetaNetX MNXR106678

3. beta-D-Glucose 6-phosphate ketol-isomerase (rxn02380_c0), EC 5.3.1.9
   beta-D-Glucose 6-phosphate <=> D-fructose-6-phosphate  (cytosol)
   Genes: NZ_CP004387_1_2322326_2320737

4. alpha-D-Glucose 6-phosphate ketol-isomerase (rxn01977_c0), EC 5.3.1.9
   D-glucose-6-phosphate <=> beta-D-Glucose 6-phosphate  (cytosol)
   Genes: NZ_CP004387_1_2322326_2320737

5. ATP:beta-D-glucose 6-phosphotransferase (rxn01169_c0), EC 2.7.1.1, 2.7.1.2
   ATP + beta-D-Glucose => H+ + ADP + beta-D-Glucose 6-phosphate  (cytosol)
   KEGG R01600; MetaNetX MNXR107081

6. Acetyl-CoA:D-glucosamine-6-phosphate N-acetyltransferase (rxn01483_c0), EC 2.3.1.4
   Acetyl-CoA + D-Glucosamine phosphate => H+ + CoA + N-Acetyl-D-glucosamine 6-phosphate  (cytosol)
   Genes: NZ_CP004387_1_2099189_2100298 or NZ_CP004387_1_378235_377171
   KEGG R02058; MetaNetX MNXR95248

7. N-Acetyl-D-glucosamine 1-phosphate 1,6-phosphomutase (rxn01505_c0), EC 5.4.2.3, 2.7.5.2
   N-Acetyl-D-glucosamine 6-phosphate <=> N-Acetyl-D-glucosamine1-phosphate  (cytosol)

8. UTP:N-acetyl-alpha-D-glucosamine-1-phosphate uridylyltransferase (rxn00293_c0), EC 2.7.7.23
   UTP + N-Acetyl-D-glucosamine1-phosphate <=> PPi + UDP-N-acetylglucosamine  (cytosol)
   Genes: NZ_CP004387_1_4085842_4084487

9. UDP-N-acetyl-D-glucosamine 4-epimerase (rxn00295_c0), EC 5.1.3.2
   UDP-N-acetylglucosamine <=> UDP-N-acetyl-D-galactosamine  (cytosol)
   Genes: NZ_CP004387_1_2345782_2344787
   KEGG R00418; MetaNetX MNXR105027

10. ATP:alpha-D-glucose 6-phosphotransferase (rxn15249_c0), EC 2.7.1.1, 2.7.1.2
   ATP + ALPHA-D-GLUCOSE => H+ + ADP + 6-O-phosphonato-alpha-D-glucopyranose  (cytosol)

11. alpha-D-Glucose 6-phosphate ketol-isomerase (rxn15364_c0), EC 5.3.1.9
   6-O-phosphonato-alpha-D-glucopyranose <=> 6-O-phosphonato-beta-D-fructofuranose  (cytosol)
   Genes: NZ_CP004387_1_2322326_2320737